One subsystem of filtered-Reactions.tbl (DriesClose/Validation-PaRMMoSaHN), a genome-scale metabolic model of an organism or community that the file does not name: 11 reactions and 8 genes.

- NAD + L-Lactate ⇌ Pyruvate + H+ + NADH in the cytosol. (S)-Lactate:NAD+ oxidoreductase (EC 1.1.1.27), encoded by KMAKEL_20560. KEGG R00703; MetaNetX MNXR101040.
- H+ + D-methylmalonyl-CoA → CO2 + Propionyl-CoA in the cytosol. (S)-methylmalonyl-CoA carboxy-lyase (propanoyl-CoA-forming) (EC 7.2.4.3, 4.1.1.41), encoded by KMAKEL_21530 and KMAKEL_21545. KEGG R00923; MetaNetX MNXR101656.
- L-Malate ⇌ H2O + Fumarate in the cytosol. (S)-malate hydro-lyase (fumarate-forming) (EC 4.2.1.2), encoded by KMAKEL_05965. KEGG R01082; MetaNetX MNXR99705.
- Fumarate + Menaquinol 8 → Succinate + Menaquinone 8 in the cytosol. fumarate reductase (EC 1.3.5.4), encoded by KMAKEL_16890.
- Fumarate [cytosol] + mql7 [extracellular space] ⇌ Succinate [cytosol] + Menaquinone 7 [extracellular space]. succinate dehydrogenase (menaquinol 7:0 proton) (EC 1.3.5.4), encoded by KMAKEL_16890.
- Fumarate + 2-Demethylmenaquinol 8 → Succinate + 2-Demethylmenaquinone 8 in the cytosol. fumarate reductase (EC 1.3.5.4), encoded by KMAKEL_16890.
- Fumarate + Menaquinol6 → Succinate + Menaquinone6 in the cytosol. fumarate reductase (EC 1.3.5.4), encoded by KMAKEL_20515.
- Fumarate [cytosol] + methymenaquinol 7 [extracellular space] → Succinate [cytosol] + methylmenaquinone 7 [extracellular space]. succinate dehydrogenase (methylmenaquinol 7: 0proton) (EC 1.3.5.4), encoded by KMAKEL_16890.
- NAD + 3-Mercaptolactate ⇌ H+ + NADH + Mercaptopyruvate in the cytosol. 3-Mercaptolactate:NAD+ oxidoreductase (EC 1.1.1.27), encoded by KMAKEL_20560. KEGG R03104; MetaNetX MNXR107949.
- H+ + L-methylmalonyl-CoA → CO2 + Propionyl-CoA in the cytosol. methylmalonyl-CoA carboxy-lyase (EC 7.2.4.3, 4.1.1.41), encoded by (KMAKEL_15480 or KMAKEL_19555 or KMAKEL_21545) and KMAKEL_21530.
- D-methylmalonyl-CoA [cytosol] + H+ [extracellular space] + Na+ [cytosol] → CO2 [cytosol] + Propionyl-CoA [cytosol] + Na+ [extracellular space]. S-methylmalonyl-CoA decarboxylase (sodium-transporting) (EC 7.2.4.3, 4.1.1.41), encoded by KMAKEL_21530 and KMAKEL_21545.

Genes: KMAKEL_20560, KMAKEL_21530, KMAKEL_21545, KMAKEL_05965, KMAKEL_16890, KMAKEL_20515, KMAKEL_15480, KMAKEL_19555

Subsystem: PWY-8086-GS